145 (SBRG/bigg_models): Anaplerotic Reactions
Organism: an organism or community that the file does not name
8 reactions and 9 genes.

- Isocitrate => Succinate + Glyoxylate in the cytosol. Isocitrate lyase (EC 4.1.3.1), encoded by ECs4933.
- H2O + Acetyl-CoA + Glyoxylate => L-Malate + H+ + CoA in the cytosol. Malate synthase (EC 2.3.3.9), encoded by ECs4932.
- L-Malate + NAD+ => CO2 + NADH + Pyruvate in the cytosol. Malic enzyme (NAD) (EC 1.1.1.38, 1.1.1.39), encoded by ECs2083.
- L-Malate + NADP+ => CO2 + NADPH + Pyruvate in the cytosol. Malic enzyme (NADP) (EC 1.1.1.40), encoded by ECs3325.
- H2O + Diphosphate => 2 Phosphate + H+ in the cytosol. Inorganic diphosphatase (EC 3.6.1.1), encoded by ECs3598 or ECs5204 or ECs3364.
- H2O + Inorganic triphosphate => Phosphate + Diphosphate + H+ in the cytosol. Inorganic triphosphatase (EC 3.6.1.25), encoded by ECs3364 or ECs3598.
- Phosphoenolpyruvate + CO2 + H2O => Phosphate + H+ + Oxaloacetate in the cytosol. Phosphoenolpyruvate carboxylase (EC 4.1.1.31), encoded by ECs4885.
- Oxaloacetate + ATP => CO2 + ADP + Phosphoenolpyruvate in the cytosol. Phosphoenolpyruvate carboxykinase (EC 4.1.1.49), encoded by ECs4245.